Aromatic Compounds Degradation, Nicotinic acid pathway in an organism or community that the file does not name
Subsystem of P2_G9 (Mvgnu/glyclact), a genome-scale metabolic model of an organism or community that the file does not name. It holds 5 reactions.
The model file names no subsystems; reactions are grouped by the subsystem or pathway that their identifiers have in BiGG, VMH, KEGG or MetaCyc, so a group may be only a fragment of its pathway.

1. 6 hydroxynicotinic acid monooxygenase (6HNACMO), EC 1.14.13.114
   6-Hydroxynicotinate + 2 H+ + NADH + O2 → CO2 + 2,5-Dihydroxypyridine + H2O + NAD+  (cytosol)

2. 2 5 dihydroxypyridine dioxygenase (PYRDOX), EC 1.13.11.9
   2,5-Dihydroxypyridine + O2 → H+ + N-Formyl maleamic acid  (cytosol)

3. N Formyl maleate deformylase (NFMLDF), EC 3.5.1.106
   H2O + N-Formyl maleamic acid → Formate + H+ + Maleamate  (cytosol)

4. Pyrazinamidase (PYRZAM), EC 3.5.1.107
   H2O + Maleamate → Maleate + Ammonium  (cytosol)

5. Maleate cis trans isomerase (MALEI), EC 5.2.1.1
   Maleate ⇌ Fumarate  (cytosol)